One subsystem of Path2Models BMID000000141989, a genome-scale metabolic model of Methanosarcina acetivorans (strain ATCC 35395 / DSM 2834 / JCM 12185 / C2A): 5 reactions and 12 genes.
The model assigns no subsystems; reactions are grouped by the KEGG pathway of their KEGG reaction, so a group may be only a fragment of its pathway. Arrows are two-way because the pipeline did not curate directions.

- CoA + 3-oxohexanoyl-CoA <=> acetyl-CoA(4-) + butanoyl-CoA in the intracellular. butanoyl-CoA:acetyl-CoA C-butanoyltransferase (EC 2.3.1.155, 2.3.1.16, 2.3.1.9), encoded by MA_RS21100 [MA4042]. KEGG R01177.
- CoA + acetoacetyl-CoA(4-) <=> 2 acetyl-CoA(4-) in the intracellular. Acetyl-CoA:acetyl-CoA C-acetyltransferase (EC 2.3.1.16, 2.3.1.9), encoded by MA_RS21100 [MA4042]. KEGG R00238.
- diphosphate(3-) + AMP + palmitoyl-CoA <=> palmitate + CoA + ATP in the intracellular. Palmitate:CoA ligase (AMP-forming) (EC 6.2.1.12, 6.2.1.3), encoded by MetaCyc_GI2O_1039_MONOMER or MetaCyc_GI2O_3760_MONOMER. KEGG R01280.
- H(+) + NADH(2-) + aldehyde <=> NAD(+) + a primary alcohol in the intracellular. primary_alcohol:NAD+ oxidoreductase (EC 1.1.1.1, 1.1.1.71), encoded by MA_RS13700 [MA2630] or MetaCyc_GI2O_407_MONOMER or MetaCyc_GI2O_1920_MONOMER or MetaCyc_GI2O_2655_MONOMER. KEGG R00623, R07326.
- H2O + aldehyde + NAD(+) <=> 2 H(+) + NADH(2-) + fatty acid anion in the intracellular. Aldehyde:NAD+ oxidoreductase (EC 1.2.1.3, 1.2.1.5), encoded by MA_RS15015 [MA2860] or MetaCyc_GI2O_715_MONOMER or MetaCyc_GI2O_1368_MONOMER or MetaCyc_GI2O_2896_MONOMER or MetaCyc_GI2O_4129_MONOMER. KEGG R00538, R00631.

Subsystem: Fatty acid degradation